# Phenylalanine, tyrosine and tryptophan biosynthesis - Francisella tularensis subsp. tularensis TI0902
KEGG pathway ftt00400
Organism: Francisella tularensis subsp. tularensis TI0902 (Prokaryotes > Bacteria > other Gammaproteobacteria > Francisella)
Genes are placed on KEGG's reference pathway by orthology. The organism may not use every step.
Class: Metabolism > Amino acid metabolism

[Shikimate pathway, phosphoenolpyruvate + erythrose-4P => chorismate (module M00022, complete in this genome)]
1) Phosphoenolpyruvate + D-Erythrose 4-phosphate => 2-Dehydro-3-deoxy-D-arabino-heptonate 7-phosphate. Phosphoenolpyruvate + D-Erythrose 4-phosphate + H2O <=> 2-Dehydro-3-deoxy-D-arabino-heptonate 7-phosphate + Orthophosphate (R01826, EC 2.5.1.54). Catalysed by 3-deoxy-7-phosphoheptulonate synthase: aroG (FTV_0918).
2) 2-Dehydro-3-deoxy-D-arabino-heptonate 7-phosphate => 3-Dehydroquinate. 2-Dehydro-3-deoxy-D-arabino-heptonate 7-phosphate <=> 3-Dehydroquinate + Orthophosphate (R03083, EC 4.2.3.4). Catalysed by 3-dehydroquinate synthase: aroB (FTV_1103).
3) 3-Dehydroquinate <=> 3-Dehydroshikimate. 3-Dehydroquinate <=> 3-Dehydroshikimate + H2O (R03084, EC 4.2.1.10). Catalysed by 3-dehydroquinate dehydratase II: aroD (FTV_0438).
4) 3-Dehydroshikimate <=> Shikimate. Shikimate + NADP+ <=> 3-Dehydroshikimate + NADPH + H+ (R02413, EC 1.1.1.25). Catalysed by shikimate dehydrogenase: aroE1 (FTV_0222).
5) Shikimate => Shikimate 3-phosphate. ATP + Shikimate <=> ADP + Shikimate 3-phosphate (R02412, EC 2.7.1.71). Catalysed by shikimate kinase: aroK (FTV_1104).
6) Shikimate 3-phosphate <=> 5-O-(1-Carboxyvinyl)-3-phosphoshikimate. Phosphoenolpyruvate + Shikimate 3-phosphate <=> Orthophosphate + 5-O-(1-Carboxyvinyl)-3-phosphoshikimate (R03460, EC 2.5.1.19). Catalysed by 3-phosphoshikimate 1-carboxyvinyltransferase: aroA (FTV_0548).
7) 5-O-(1-Carboxyvinyl)-3-phosphoshikimate => Chorismate. 5-O-(1-Carboxyvinyl)-3-phosphoshikimate <=> Chorismate + Orthophosphate (R01714, EC 4.2.3.5). Catalysed by chorismate synthase: aroC (FTV_0831).

[Tryptophan biosynthesis, chorismate => tryptophan (module M00023, partly present)]
1) Chorismate => Anthranilate. Chorismate + Ammonia <=> Anthranilate + Pyruvate + H2O (R00985, EC 4.1.3.27). Catalysed by anthranilate synthase component I: trpE (FTV_1714); anthranilate synthase component II: trpG2 (FTV_0900). Alternatively: Chorismate + L-Glutamine <=> Anthranilate + Pyruvate + L-Glutamate (R00986, EC 4.1.3.27). Catalysed by anthranilate synthase component I: trpE; anthranilate synthase component II: trpG2.
2) Anthranilate <=> N-(5-Phospho-D-ribosyl)anthranilate. Reaction R01073. No gene is listed for this step.
3) N-(5-Phospho-D-ribosyl)anthranilate <=> 1-(2-Carboxyphenylamino)-1-deoxy-D-ribulose 5-phosphate (R03509, EC 5.3.1.24). Catalysed by indole-3-glycerol phosphate synthase / phosphoribosylanthranilate isomerase: trpC (FTV_1707).
4) 1-(2-Carboxyphenylamino)-1-deoxy-D-ribulose 5-phosphate <=> Indoleglycerol phosphate. 1-(2-Carboxyphenylamino)-1-deoxy-D-ribulose 5-phosphate <=> Indoleglycerol phosphate + CO2 + H2O (R03508, EC 4.1.1.48). Catalysed by indole-3-glycerol phosphate synthase / phosphoribosylanthranilate isomerase: trpC.
5) Indoleglycerol phosphate <=> L-Tryptophan. L-Serine + Indoleglycerol phosphate <=> L-Tryptophan + D-Glyceraldehyde 3-phosphate + H2O (R02722, EC 4.2.1.20). Catalysed by tryptophan synthase alpha chain: trpA (FTV_1688); tryptophan synthase beta chain: trpB (FTV_1689).

[Phenylalanine biosynthesis, chorismate => phenylpyruvate => phenylalanine (module M00024, partly present)]
1) Chorismate <=> Prephenate (R01715, EC 5.4.99.5). Catalysed by chorismate mutase: FTV_1570; chorismate mutase: aroQ (FTV_0788).
2) Prephenate => Phenylpyruvate. Prephenate <=> Phenylpyruvate + H2O + CO2 (R01373, EC 4.2.1.51). Catalysed by prephenate dehydratase: pheA (FTV_0536).
3) Phenylpyruvate <=> L-Phenylalanine. L-Phenylalanine + 2-Oxoglutarate <=> Phenylpyruvate + L-Glutamate (R00694, EC 2.6.1.1). Catalysed by aspartate aminotransferase: aspC1 (FTV_0839), aspC2 (FTV_1114).

[Further reactions]
3-(4-Hydroxyphenyl)pyruvate <=> L-Tyrosine. L-Tyrosine + 2-Oxoglutarate <=> 3-(4-Hydroxyphenyl)pyruvate + L-Glutamate (R00734, EC 2.6.1.1). Catalysed by aspartate aminotransferase: aspC1, aspC2.
L-Arogenate => L-Phenylalanine. L-Arogenate <=> L-Phenylalanine + H2O + CO2 (R00691, EC 4.2.1.51). Catalysed by prephenate dehydratase: pheA.
Indoleglycerol phosphate <=> Indole. Indoleglycerol phosphate <=> Indole + D-Glyceraldehyde 3-phosphate (R02340, EC 4.2.1.20). Catalysed by tryptophan synthase alpha chain: trpA; tryptophan synthase beta chain: trpB.
Indole => L-Tryptophan. L-Serine + Indole <=> L-Tryptophan + H2O (R00674, EC 4.2.1.20). Catalysed by tryptophan synthase alpha chain: trpA; tryptophan synthase beta chain: trpB.

[Modules complete in this genome]
Shikimate pathway, phosphoenolpyruvate + erythrose-4P => chorismate (M00022)
